AGORA2 Escherichia coli P0302308 2: Fructose and mannose metabolism
Organism: Escherichia coli P0302308 2
18 reactions and 16 genes.

1. D-Fructose 1-Phosphate D-Glyceraldehyde-3-Phosphate-Lyase, EC 4.1.2.13
   D-Fructose 1-phosphate <-> Dihydroxyacetone phosphate + D-Glyceraldehyde  (cytosol)
   Genes: ECP03023082_RS16155

2. L-fuculose 1-phosphate aldolase, EC 4.1.2.17
   L-Fuculose 1-phosphate <-> Dihydroxyacetone phosphate + (S)-lactaldehyde  (cytosol)
   Genes: ECP03023082_RS15450

3. Rhamnulose-1-phosphate aldolase, EC 4.1.2.19
   L-Rhamnulose 1-phosphate <-> Dihydroxyacetone phosphate + (S)-lactaldehyde  (cytosol)
   Genes: ECP03023082_RS21670

4. L-fucose isomerase, EC 5.3.1.25
   L-fucose <-> L-fuculose  (cytosol)
   Genes: ECP03023082_RS15480

5. L-fuculokinase, EC 2.7.1.51
   ATP + L-fuculose -> ADP + L-Fuculose 1-phosphate + H+  (cytosol)
   Genes: ECP03023082_RS15485

6. Hexokinase (D-Mannose:ATP), EC 2.7.1.1, 2.7.1.7
   ATP + D-Mannose -> ADP + H+ + D-Mannose 6-phosphate  (cytosol)

7. Mannose-6-Phosphate Isomerase, EC 5.3.1.8
   D-Mannose 6-phosphate <-> D-Fructose 6-phosphate  (cytosol)
   Genes: ECP03023082_RS09495 or ECP03023082_RS11475

8. mannitol-1-phosphate 5-dehydrogenase, EC 1.1.1.17
   D-Mannitol 1-phosphate + NAD+ <-> D-Fructose 6-phosphate + H+ + NADH  (cytosol)
   Genes: ECP03023082_RS20065

9. sorbitol-6-phosphate dehydrogenase, EC 1.1.1.140
   NAD+ + D-Sorbitol 6-phosphate <-> D-Fructose 6-phosphate + H+ + NADH  (cytosol)
   Genes: ECP03023082_RS14840

10. Phosphomannomutase, EC 5.4.2.8
   D-Mannose 1-phosphate <-> D-Mannose 6-phosphate  (cytosol)
   Genes: ECP03023082_RS11470

11. Mannose-1-Phosphate Guanylyltransferase (GDP), EC 2.7.7.22
   GDP + H+ + D-Mannose 1-phosphate -> GDP-alpha-D-mannose(2-) + phosphate  (cytosol)
   Genes: ECP03023082_RS11475

12. GDP-D-Mannose Dehydratase, EC 4.2.1.47
   GDP-alpha-D-mannose(2-) -> GDP-4-dehydro-6-deoxy-alpha-D-mannose(2-) + H2O  (cytosol)
   Genes: ECP03023082_RS11495

13. GDP-L-Fucose Synthase, EC 1.1.1.271
   GDP-4-dehydro-6-deoxy-alpha-D-mannose(2-) + H+ + NADPH -> GDP-L-fucose(2-) + NADP+  (cytosol)
   Genes: ECP03023082_RS11490

14. Alpha-galactosidase (EC 3.2.1.22)
   H2O + mannotriose (beta-1,4) <-> D-Galactose + Melibiose  (cytosol)
   Genes: ECP03023082_RS22690

15. L-rhamnose isomerase, EC 5.3.1.14
   L-Rhamnose <-> L-Rhamnulose  (cytosol)
   Genes: ECP03023082_RS21675

16. rhamnulokinase, EC 2.7.1.5
   ATP + L-Rhamnulose -> ADP + H+ + L-Rhamnulose 1-phosphate  (cytosol)
   Genes: ECP03023082_RS21680

17. xylose isomerase, EC 5.3.1.5
   D-glucose <-> D-Fructose  (cytosol)
   Genes: ECP03023082_RS19870

18. Hexokinase (D-Fructose:ATP), EC 2.7.1.1, 2.7.1.4
   ATP + D-Fructose -> ADP + D-Fructose 6-phosphate + H+  (cytosol)